Starch and sucrose metabolism in Latilactobacillus curvatus
Subsystem of Latilactobacillus_curvatus_ELA204096_testmultiplegenomes (TheMEMOLab/SalmonMicrobialGenomeAtlas_SMGA), a genome-scale metabolic model of Latilactobacillus curvatus. It holds 5 reactions and 8 genes.
The model file names no subsystems; reactions are grouped by the subsystem or pathway that their identifiers have in BiGG, VMH, KEGG or MetaCyc, so a group may be only a fragment of its pathway.

- H2O + Cellobiose → 2 D-Glucose in the cytosol. cellobiose glucohydrolase (EC 3.2.1.21, 3.2.1.74), encoded by Latilactobacillus_curvatus_ELA204096__testmultiplegenomes.RAST.CDS.342 or Latilactobacillus_curvatus_ELA204096__testmultiplegenomes.RAST.CDS.341 or Latilactobacillus_curvatus_ELA204096__testmultiplegenomes.RAST.CDS.578.
- H2O + Alpha,alpha'-Trehalose 6-phosphate ⇌ D-Glucose + D-Glucose 6-phosphate in the cytosol. alpha alpha Trehalose 6 phosphate phosphoglucohydrolase (EC 3.2.1.122, 3.2.1.93), encoded by Latilactobacillus_curvatus_ELA204096__testmultiplegenomes.RAST.CDS.1365 or Latilactobacillus_curvatus_ELA204096__testmultiplegenomes.RAST.CDS.1364.
- Phosphate + Maltose ⇌ D-Glucose + Beta D Glucose 1 phosphate in the cytosol. Maltose phosphate 1 beta D glucosyltransferase (EC 2.4.1.8), encoded by Latilactobacillus_curvatus_ELA204096__testmultiplegenomes.RAST.CDS.1622.
- Phosphate + Trehalose ⇌ D-Glucose + Beta D Glucose 1 phosphate in the cytosol. alpha alpha Trehalose orthophosphate beta D glucosyltransferase (EC 2.4.1.64), encoded by Latilactobacillus_curvatus_ELA204096__testmultiplegenomes.RAST.CDS.1622.
- Beta D Glucose 1 phosphate ⇌ Beta D glucose 6 phosphate in the cytosol. beta D Glucose 1 phosphate 1 6 phosphomutase (EC 5.4.2.6), encoded by Latilactobacillus_curvatus_ELA204096__testmultiplegenomes.RAST.CDS.1623 or Latilactobacillus_curvatus_ELA204096__testmultiplegenomes.RAST.CDS.1820.